modelSCE_Hemoglobin (edkerk/pcSecYeastSpecies): Transport (part 6 of 43)
Organism: Saccharomyces cerevisiae S288C
9744 reactions and 290 genes.
The model file names no subsystems; reactions are grouped by the subsystem or pathway that their identifiers have in BiGG, VMH, KEGG or MetaCyc, so a group may be only a fragment of its pathway.

- phosphatidate (1-18:1, 2-18:1) [endoplasmic reticulum membrane] ⇌ phosphatidate (1-18:1, 2-18:1) [Golgi membrane]. phosphatidate (1-18:1, 2-18:1) transport, ER membrane-Golgi membrane, no gene assigned.
- phosphatidate (1-18:1, 2-18:1) [endoplasmic reticulum membrane] ⇌ phosphatidate (1-18:1, 2-18:1) [vacuolar membrane]. phosphatidate (1-18:1, 2-18:1) transport, ER membrane-vacuolar membrane, no gene assigned.
- phosphatidate (1-18:1, 2-18:1) [cell envelope] ⇌ phosphatidate (1-18:1, 2-18:1) [endoplasmic reticulum membrane]. phosphatidate (1-18:1, 2-18:1) transport, cell envelope-ER membrane, no gene assigned.
- phosphatidate (1-18:1, 2-18:1) [endoplasmic reticulum membrane] → 0.564934 C18:1 chain [cytoplasm] + 0.700978 phosphatidate backbone [endoplasmic reticulum membrane]. phosphatidate (1-18:1, 2-18:1) [endoplasmic reticulum membrane] SLIME rxn, no gene assigned.
- phosphatidylethanolamine (1-16:0, 2-16:1) [mitochondrial membrane] ⇌ phosphatidylethanolamine (1-16:0, 2-16:1) [endoplasmic reticulum membrane]. phosphatidylethanolamine (1-16:0, 2-16:1) transport, mitochondrial membrane-ER membrane, no gene assigned.
- phosphatidylethanolamine (1-16:0, 2-16:1) [endoplasmic reticulum membrane] ⇌ phosphatidylethanolamine (1-16:0, 2-16:1) [lipid particle]. phosphatidylethanolamine (1-16:0, 2-16:1) transport, ER membrane-lipid particle, no gene assigned.
- phosphatidylethanolamine (1-16:0, 2-16:1) [endoplasmic reticulum membrane] → phosphatidylethanolamine (1-16:0, 2-16:1) [Golgi membrane]. phosphatidylethanolamine (1-16:0, 2-16:1) transport, Golgi membrane-ER membrane, encoded by DRS2.
- phosphatidylethanolamine (1-16:0, 2-16:1) [Golgi membrane] → phosphatidylethanolamine (1-16:0, 2-16:1) [endoplasmic reticulum membrane]. phosphatidylethanolamine (1-16:0, 2-16:1) transport, Golgi membrane-ER membrane, encoded by DRS2.
- phosphatidylethanolamine (1-16:0, 2-16:1) [vacuolar membrane] ⇌ phosphatidylethanolamine (1-16:0, 2-16:1) [endoplasmic reticulum membrane]. phosphatidylethanolamine (1-16:0, 2-16:1) transport, vacuolar membrane-ER membrane, no gene assigned.
- phosphatidylethanolamine (1-16:0, 2-16:1) [endoplasmic reticulum membrane] → phosphatidylethanolamine (1-16:0, 2-16:1) [cell envelope]. phosphatidylethanolamine (1-16:0, 2-16:1) transport, ER membrane-cell envelope, encoded by DRS2.
- phosphatidylethanolamine (1-16:0, 2-16:1) [cell envelope] → phosphatidylethanolamine (1-16:0, 2-16:1) [endoplasmic reticulum membrane]. phosphatidylethanolamine (1-16:0, 2-16:1) transport, ER membrane-cell envelope, encoded by DRS2.
- phosphatidylethanolamine (1-16:0, 2-16:1) [endoplasmic reticulum membrane] → 0.256429 C16:0 chain [cytoplasm] + 0.254413 C16:1 chain [cytoplasm] + 0.689954 phosphatidylethanolamine backbone [endoplasmic reticulum membrane]. phosphatidylethanolamine (1-16:0, 2-16:1) [endoplasmic reticulum membrane] SLIME rxn, no gene assigned.
- phosphatidylethanolamine backbone [endoplasmic reticulum membrane] ⇌ phosphatidylethanolamine backbone [cytoplasm]. phosphatidylethanolamine transport, ER membrane-cytoplasm, no gene assigned.
- phosphatidylethanolamine (1-16:1, 2-16:1) [mitochondrial membrane] ⇌ phosphatidylethanolamine (1-16:1, 2-16:1) [endoplasmic reticulum membrane]. phosphatidylethanolamine (1-16:1, 2-16:1) transport, mitochondrial membrane-ER membrane, no gene assigned.
- phosphatidylethanolamine (1-16:1, 2-16:1) [endoplasmic reticulum membrane] ⇌ phosphatidylethanolamine (1-16:1, 2-16:1) [lipid particle]. phosphatidylethanolamine (1-16:1, 2-16:1) transport, ER membrane-lipid particle, no gene assigned.
- phosphatidylethanolamine (1-16:1, 2-16:1) [endoplasmic reticulum membrane] → phosphatidylethanolamine (1-16:1, 2-16:1) [Golgi membrane]. phosphatidylethanolamine (1-16:1, 2-16:1) transport, Golgi membrane-ER membrane, encoded by DRS2.
- phosphatidylethanolamine (1-16:1, 2-16:1) [Golgi membrane] → phosphatidylethanolamine (1-16:1, 2-16:1) [endoplasmic reticulum membrane]. phosphatidylethanolamine (1-16:1, 2-16:1) transport, Golgi membrane-ER membrane, encoded by DRS2.
- phosphatidylethanolamine (1-16:1, 2-16:1) [vacuolar membrane] ⇌ phosphatidylethanolamine (1-16:1, 2-16:1) [endoplasmic reticulum membrane]. phosphatidylethanolamine (1-16:1, 2-16:1) transport, vacuolar membrane-ER membrane, no gene assigned.
- phosphatidylethanolamine (1-16:1, 2-16:1) [endoplasmic reticulum membrane] → phosphatidylethanolamine (1-16:1, 2-16:1) [cell envelope]. phosphatidylethanolamine (1-16:1, 2-16:1) transport, ER membrane-cell envelope, encoded by DRS2.
- phosphatidylethanolamine (1-16:1, 2-16:1) [cell envelope] → phosphatidylethanolamine (1-16:1, 2-16:1) [endoplasmic reticulum membrane]. phosphatidylethanolamine (1-16:1, 2-16:1) transport, ER membrane-cell envelope, encoded by DRS2.
- phosphatidylethanolamine (1-16:1, 2-16:1) [endoplasmic reticulum membrane] → 0.508826 C16:1 chain [cytoplasm] + 0.687939 phosphatidylethanolamine backbone [endoplasmic reticulum membrane]. phosphatidylethanolamine (1-16:1, 2-16:1) [endoplasmic reticulum membrane] SLIME rxn, no gene assigned.
- phosphatidylethanolamine (1-16:1, 2-16:1) [endoplasmic reticulum membrane] + 6-O-(alpha-D-mannosyl-(1-4)-alpha-D-glucosaminyl)-O-acyl-1-phosphatidyl-1D-myo-inositol [endoplasmic reticulum] → diglyceride (1-16:1, 2-16:1) [endoplasmic reticulum membrane] + 6-O-{2-O-((2-aminoethyl)phosphoryl)-alpha-D-mannosyl-(1-4)-alpha-D-glucosaminyl}-O-acyl-1-phosphatidyl-1D-myo-inositol [endoplasmic reticulum]. GPI-anchor assembly, step 6, encoded by MCD4.
- phosphatidylethanolamine (1-16:1, 2-16:1) [endoplasmic reticulum membrane] + 6-O-alpha-D-mannosyl-(1-2)-{alpha-D-mannosyl-(1-2)-alpha-D-mannosyl-(1-6)-2-O-((2-aminoethyl)phosphoryl)-alpha-D-mannosyl-(1-4)-alpha-D-glucosaminyl}-O-acyl-1-phosphatidyl-1D-myo-inositol [endoplasmic reticulum] → diglyceride (1-16:1, 2-16:1) [endoplasmic reticulum membrane] + 6-O-alpha-D-mannosyl-(1-2)-{alpha-D-mannosyl-2-O-((2-aminoethyl)phosphoryl)-(1-2)-alpha-D-mannosyl-(1-6)-2-O-((2-aminoethyl)phosphoryl)-alpha-D-mannosyl-(1-4)-alpha-D-glucosaminyl}-O-acyl-1-phosphatidyl-1D-myo-inositol [endoplasmic reticulum]. GPI-anchor assembly, step 10, encoded by GPI13.
- phosphatidylethanolamine (1-16:1, 2-16:1) [endoplasmic reticulum membrane] + 6-O-alpha-D-mannosyl-(1-2)-{alpha-D-mannosyl-2-O-((2-aminoethyl)phosphoryl)-(1-2)-alpha-D-mannosyl-(1-6)-2-O-((2-aminoethyl)phosphoryl)-alpha-D-mannosyl-(1-4)-alpha-D-glucosaminyl}-O-acyl-1-phosphatidyl-1D-myo-inositol [endoplasmic reticulum] → diglyceride (1-16:1, 2-16:1) [endoplasmic reticulum membrane] + 6-O-2-O-((2-aminoethyl)phosphoryl)-alpha-D-mannosyl-(1-2)-{alpha-D-mannosyl-2-O-((2-aminoethyl)phosphoryl)-(1-2)-alpha-D-mannosyl-(1-6)-2-O-((2-aminoethyl)phosphoryl)-alpha-D-mannosyl-(1-4)-alpha-D-glucosaminyl}-O-acyl-1-phosphatidyl-1D-myo-inositol [endoplasmic reticulum]. GPI-anchor assembly, step 11, encoded by LAS21.
- phosphatidylethanolamine (1-16:1, 2-16:1) [endoplasmic reticulum membrane] + 6-O-alpha-D-mannosyl-(1-2)-{alpha-D-mannosyl-2-O-((2-aminoethyl)phosphoryl)-(1-2)-alpha-D-mannosyl-(1-6)-2-O-((2-aminoethyl)phosphoryl)-alpha-D-mannosyl-(1-4)-alpha-D-glucosaminyl}-O-acyl-1-phosphatidyl-1D-myo-inositol [endoplasmic reticulum] → diglyceride (1-16:1, 2-16:1) [endoplasmic reticulum membrane] + 6-O-2-O-((2-aminoethyl)phosphoryl)-alpha-D-mannosyl-(1-2)-{alpha-D-mannosyl-2-O-((2-aminoethyl)phosphoryl)-(1-2)-alpha-D-mannosyl-(1-6)-2-O-((2-aminoethyl)phosphoryl)-alpha-D-mannosyl-(1-4)-alpha-D-glucosaminyl}-O-acyl-1-phosphatidyl-1D-myo-inositol [endoplasmic reticulum]. GPI-anchor assembly, step 11, encoded by GPI11.
- phosphatidylethanolamine (1-16:1, 2-16:1) [endoplasmic reticulum membrane] + 6-O-alpha-D-mannosyl-(1-2)-{alpha-D-mannosyl-(1-2)-alpha-D-mannosyl-(1-6)-2-O-((2-aminoethyl)phosphoryl)-alpha-D-mannosyl-(1-4)-alpha-D-glucosaminyl}-O-acyl-1-phosphatidyl-1D-myo-inositol [endoplasmic reticulum] → diglyceride (1-16:1, 2-16:1) [endoplasmic reticulum membrane] + 6-O-alpha-D-mannosyl-(1-2)-{alpha-D-mannosyl-2-O-((2-aminoethyl)phosphoryl)-(1-2)-alpha-D-mannosyl-(1-6)-2-O-((2-aminoethyl)phosphoryl)-alpha-D-mannosyl-(1-4)-alpha-D-glucosaminyl}-O-acyl-1-phosphatidyl-1D-myo-inositol [endoplasmic reticulum]. GPI-anchor assembly, step 10, encoded by GPI11.
- phosphatidylethanolamine (1-18:0, 2-16:1) [mitochondrial membrane] ⇌ phosphatidylethanolamine (1-18:0, 2-16:1) [endoplasmic reticulum membrane]. phosphatidylethanolamine (1-18:0, 2-16:1) transport, mitochondrial membrane-ER membrane, no gene assigned.
- phosphatidylethanolamine (1-18:0, 2-16:1) [endoplasmic reticulum membrane] ⇌ phosphatidylethanolamine (1-18:0, 2-16:1) [lipid particle]. phosphatidylethanolamine (1-18:0, 2-16:1) transport, ER membrane-lipid particle, no gene assigned.
- phosphatidylethanolamine (1-18:0, 2-16:1) [endoplasmic reticulum membrane] → phosphatidylethanolamine (1-18:0, 2-16:1) [Golgi membrane]. phosphatidylethanolamine (1-18:0, 2-16:1) transport, Golgi membrane-ER membrane, encoded by DRS2.
- phosphatidylethanolamine (1-18:0, 2-16:1) [Golgi membrane] → phosphatidylethanolamine (1-18:0, 2-16:1) [endoplasmic reticulum membrane]. phosphatidylethanolamine (1-18:0, 2-16:1) transport, Golgi membrane-ER membrane, encoded by DRS2.
- phosphatidylethanolamine (1-18:0, 2-16:1) [vacuolar membrane] ⇌ phosphatidylethanolamine (1-18:0, 2-16:1) [endoplasmic reticulum membrane]. phosphatidylethanolamine (1-18:0, 2-16:1) transport, vacuolar membrane-ER membrane, no gene assigned.
- phosphatidylethanolamine (1-18:0, 2-16:1) [endoplasmic reticulum membrane] → phosphatidylethanolamine (1-18:0, 2-16:1) [cell envelope]. phosphatidylethanolamine (1-18:0, 2-16:1) transport, ER membrane-cell envelope, encoded by DRS2.
- phosphatidylethanolamine (1-18:0, 2-16:1) [cell envelope] → phosphatidylethanolamine (1-18:0, 2-16:1) [endoplasmic reticulum membrane]. phosphatidylethanolamine (1-18:0, 2-16:1) transport, ER membrane-cell envelope, encoded by DRS2.
- phosphatidylethanolamine (1-18:0, 2-16:1) [endoplasmic reticulum membrane] → 0.284483 C18:0 chain [cytoplasm] + 0.254413 C16:1 chain [cytoplasm] + 0.718008 phosphatidylethanolamine backbone [endoplasmic reticulum membrane]. phosphatidylethanolamine (1-18:0, 2-16:1) [endoplasmic reticulum membrane] SLIME rxn, no gene assigned.
- phosphatidylethanolamine (1-18:1, 2-16:1) [mitochondrial membrane] ⇌ phosphatidylethanolamine (1-18:1, 2-16:1) [endoplasmic reticulum membrane]. phosphatidylethanolamine (1-18:1, 2-16:1) transport, mitochondrial membrane-ER membrane, no gene assigned.
- phosphatidylethanolamine (1-18:1, 2-16:1) [endoplasmic reticulum membrane] ⇌ phosphatidylethanolamine (1-18:1, 2-16:1) [lipid particle]. phosphatidylethanolamine (1-18:1, 2-16:1) transport, ER membrane-lipid particle, no gene assigned.
- phosphatidylethanolamine (1-18:1, 2-16:1) [endoplasmic reticulum membrane] → phosphatidylethanolamine (1-18:1, 2-16:1) [Golgi membrane]. phosphatidylethanolamine (1-18:1, 2-16:1) transport, Golgi membrane-ER membrane, encoded by DRS2.
- phosphatidylethanolamine (1-18:1, 2-16:1) [Golgi membrane] → phosphatidylethanolamine (1-18:1, 2-16:1) [endoplasmic reticulum membrane]. phosphatidylethanolamine (1-18:1, 2-16:1) transport, Golgi membrane-ER membrane, encoded by DRS2.
- phosphatidylethanolamine (1-18:1, 2-16:1) [vacuolar membrane] ⇌ phosphatidylethanolamine (1-18:1, 2-16:1) [endoplasmic reticulum membrane]. phosphatidylethanolamine (1-18:1, 2-16:1) transport, vacuolar membrane-ER membrane, no gene assigned.
- phosphatidylethanolamine (1-18:1, 2-16:1) [endoplasmic reticulum membrane] → phosphatidylethanolamine (1-18:1, 2-16:1) [cell envelope]. phosphatidylethanolamine (1-18:1, 2-16:1) transport, ER membrane-cell envelope, encoded by DRS2.
- phosphatidylethanolamine (1-18:1, 2-16:1) [cell envelope] → phosphatidylethanolamine (1-18:1, 2-16:1) [endoplasmic reticulum membrane]. phosphatidylethanolamine (1-18:1, 2-16:1) transport, ER membrane-cell envelope, encoded by DRS2.
- phosphatidylethanolamine (1-18:1, 2-16:1) [endoplasmic reticulum membrane] → 0.254413 C16:1 chain [cytoplasm] + 0.282467 C18:1 chain [cytoplasm] + 0.715992 phosphatidylethanolamine backbone [endoplasmic reticulum membrane]. phosphatidylethanolamine (1-18:1, 2-16:1) [endoplasmic reticulum membrane] SLIME rxn, no gene assigned.
- phosphatidylethanolamine (1-16:0, 2-18:1) [mitochondrial membrane] ⇌ phosphatidylethanolamine (1-16:0, 2-18:1) [endoplasmic reticulum membrane]. phosphatidylethanolamine (1-16:0, 2-18:1) transport, mitochondrial membrane-ER membrane, no gene assigned.
- phosphatidylethanolamine (1-16:0, 2-18:1) [endoplasmic reticulum membrane] ⇌ phosphatidylethanolamine (1-16:0, 2-18:1) [lipid particle]. phosphatidylethanolamine (1-16:0, 2-18:1) transport, ER membrane-lipid particle, no gene assigned.
- phosphatidylethanolamine (1-16:0, 2-18:1) [endoplasmic reticulum membrane] → phosphatidylethanolamine (1-16:0, 2-18:1) [Golgi membrane]. phosphatidylethanolamine (1-16:0, 2-18:1) transport, Golgi membrane-ER membrane, encoded by DRS2.
- phosphatidylethanolamine (1-16:0, 2-18:1) [Golgi membrane] → phosphatidylethanolamine (1-16:0, 2-18:1) [endoplasmic reticulum membrane]. phosphatidylethanolamine (1-16:0, 2-18:1) transport, Golgi membrane-ER membrane, encoded by DRS2.
- phosphatidylethanolamine (1-16:0, 2-18:1) [vacuolar membrane] ⇌ phosphatidylethanolamine (1-16:0, 2-18:1) [endoplasmic reticulum membrane]. phosphatidylethanolamine (1-16:0, 2-18:1) transport, vacuolar membrane-ER membrane, no gene assigned.
- phosphatidylethanolamine (1-16:0, 2-18:1) [endoplasmic reticulum membrane] → phosphatidylethanolamine (1-16:0, 2-18:1) [cell envelope]. phosphatidylethanolamine (1-16:0, 2-18:1) transport, ER membrane-cell envelope, encoded by DRS2.
- phosphatidylethanolamine (1-16:0, 2-18:1) [cell envelope] → phosphatidylethanolamine (1-16:0, 2-18:1) [endoplasmic reticulum membrane]. phosphatidylethanolamine (1-16:0, 2-18:1) transport, ER membrane-cell envelope, encoded by DRS2.
- phosphatidylethanolamine (1-16:0, 2-18:1) [endoplasmic reticulum membrane] → 0.256429 C16:0 chain [cytoplasm] + 0.282467 C18:1 chain [cytoplasm] + 0.718008 phosphatidylethanolamine backbone [endoplasmic reticulum membrane]. phosphatidylethanolamine (1-16:0, 2-18:1) [endoplasmic reticulum membrane] SLIME rxn, no gene assigned.
- phosphatidylethanolamine (1-16:1, 2-18:1) [mitochondrial membrane] ⇌ phosphatidylethanolamine (1-16:1, 2-18:1) [endoplasmic reticulum membrane]. phosphatidylethanolamine (1-16:1, 2-18:1) transport, mitochondrial membrane-ER membrane, no gene assigned.
- phosphatidylethanolamine (1-16:1, 2-18:1) [endoplasmic reticulum membrane] ⇌ phosphatidylethanolamine (1-16:1, 2-18:1) [lipid particle]. phosphatidylethanolamine (1-16:1, 2-18:1) transport, ER membrane-lipid particle, no gene assigned.
- phosphatidylethanolamine (1-16:1, 2-18:1) [endoplasmic reticulum membrane] → phosphatidylethanolamine (1-16:1, 2-18:1) [Golgi membrane]. phosphatidylethanolamine (1-16:1, 2-18:1) transport, Golgi membrane-ER membrane, encoded by DRS2.
- phosphatidylethanolamine (1-16:1, 2-18:1) [Golgi membrane] → phosphatidylethanolamine (1-16:1, 2-18:1) [endoplasmic reticulum membrane]. phosphatidylethanolamine (1-16:1, 2-18:1) transport, Golgi membrane-ER membrane, encoded by DRS2.
- phosphatidylethanolamine (1-16:1, 2-18:1) [vacuolar membrane] ⇌ phosphatidylethanolamine (1-16:1, 2-18:1) [endoplasmic reticulum membrane]. phosphatidylethanolamine (1-16:1, 2-18:1) transport, vacuolar membrane-ER membrane, no gene assigned.
- phosphatidylethanolamine (1-16:1, 2-18:1) [endoplasmic reticulum membrane] → phosphatidylethanolamine (1-16:1, 2-18:1) [cell envelope]. phosphatidylethanolamine (1-16:1, 2-18:1) transport, ER membrane-cell envelope, encoded by DRS2.
- phosphatidylethanolamine (1-16:1, 2-18:1) [cell envelope] → phosphatidylethanolamine (1-16:1, 2-18:1) [endoplasmic reticulum membrane]. phosphatidylethanolamine (1-16:1, 2-18:1) transport, ER membrane-cell envelope, encoded by DRS2.
- phosphatidylethanolamine (1-16:1, 2-18:1) [endoplasmic reticulum membrane] → 0.254413 C16:1 chain [cytoplasm] + 0.282467 C18:1 chain [cytoplasm] + 0.715992 phosphatidylethanolamine backbone [endoplasmic reticulum membrane]. phosphatidylethanolamine (1-16:1, 2-18:1) [endoplasmic reticulum membrane] SLIME rxn, no gene assigned.
- phosphatidylethanolamine (1-18:0, 2-18:1) [mitochondrial membrane] ⇌ phosphatidylethanolamine (1-18:0, 2-18:1) [endoplasmic reticulum membrane]. phosphatidylethanolamine (1-18:0, 2-18:1) transport, mitochondrial membrane-ER membrane, no gene assigned.
- phosphatidylethanolamine (1-18:0, 2-18:1) [endoplasmic reticulum membrane] ⇌ phosphatidylethanolamine (1-18:0, 2-18:1) [lipid particle]. phosphatidylethanolamine (1-18:0, 2-18:1) transport, ER membrane-lipid particle, no gene assigned.
- phosphatidylethanolamine (1-18:0, 2-18:1) [endoplasmic reticulum membrane] → phosphatidylethanolamine (1-18:0, 2-18:1) [Golgi membrane]. phosphatidylethanolamine (1-18:0, 2-18:1) transport, Golgi membrane-ER membrane, encoded by DRS2.
- phosphatidylethanolamine (1-18:0, 2-18:1) [Golgi membrane] → phosphatidylethanolamine (1-18:0, 2-18:1) [endoplasmic reticulum membrane]. phosphatidylethanolamine (1-18:0, 2-18:1) transport, Golgi membrane-ER membrane, encoded by DRS2.
- phosphatidylethanolamine (1-18:0, 2-18:1) [vacuolar membrane] ⇌ phosphatidylethanolamine (1-18:0, 2-18:1) [endoplasmic reticulum membrane]. phosphatidylethanolamine (1-18:0, 2-18:1) transport, vacuolar membrane-ER membrane, no gene assigned.
- phosphatidylethanolamine (1-18:0, 2-18:1) [endoplasmic reticulum membrane] → phosphatidylethanolamine (1-18:0, 2-18:1) [cell envelope]. phosphatidylethanolamine (1-18:0, 2-18:1) transport, ER membrane-cell envelope, encoded by DRS2.
- phosphatidylethanolamine (1-18:0, 2-18:1) [cell envelope] → phosphatidylethanolamine (1-18:0, 2-18:1) [endoplasmic reticulum membrane]. phosphatidylethanolamine (1-18:0, 2-18:1) transport, ER membrane-cell envelope, encoded by DRS2.
- phosphatidylethanolamine (1-18:0, 2-18:1) [endoplasmic reticulum membrane] → 0.284483 C18:0 chain [cytoplasm] + 0.282467 C18:1 chain [cytoplasm] + 0.746062 phosphatidylethanolamine backbone [endoplasmic reticulum membrane]. phosphatidylethanolamine (1-18:0, 2-18:1) [endoplasmic reticulum membrane] SLIME rxn, no gene assigned.
- phosphatidylethanolamine (1-18:1, 2-18:1) [mitochondrial membrane] ⇌ phosphatidylethanolamine (1-18:1, 2-18:1) [endoplasmic reticulum membrane]. phosphatidylethanolamine (1-18:1, 2-18:1) transport, mitochondrial membrane-ER membrane, no gene assigned.
- phosphatidylethanolamine (1-18:1, 2-18:1) [endoplasmic reticulum membrane] ⇌ phosphatidylethanolamine (1-18:1, 2-18:1) [lipid particle]. phosphatidylethanolamine (1-18:1, 2-18:1) transport, ER membrane-lipid particle, no gene assigned.
- phosphatidylethanolamine (1-18:1, 2-18:1) [endoplasmic reticulum membrane] → phosphatidylethanolamine (1-18:1, 2-18:1) [Golgi membrane]. phosphatidylethanolamine (1-18:1, 2-18:1) transport, Golgi membrane-ER membrane, encoded by DRS2.
- phosphatidylethanolamine (1-18:1, 2-18:1) [Golgi membrane] → phosphatidylethanolamine (1-18:1, 2-18:1) [endoplasmic reticulum membrane]. phosphatidylethanolamine (1-18:1, 2-18:1) transport, Golgi membrane-ER membrane, encoded by DRS2.
- phosphatidylethanolamine (1-18:1, 2-18:1) [vacuolar membrane] ⇌ phosphatidylethanolamine (1-18:1, 2-18:1) [endoplasmic reticulum membrane]. phosphatidylethanolamine (1-18:1, 2-18:1) transport, vacuolar membrane-ER membrane, no gene assigned.
- phosphatidylethanolamine (1-18:1, 2-18:1) [endoplasmic reticulum membrane] → phosphatidylethanolamine (1-18:1, 2-18:1) [cell envelope]. phosphatidylethanolamine (1-18:1, 2-18:1) transport, ER membrane-cell envelope, encoded by DRS2.
- phosphatidylethanolamine (1-18:1, 2-18:1) [cell envelope] → phosphatidylethanolamine (1-18:1, 2-18:1) [endoplasmic reticulum membrane]. phosphatidylethanolamine (1-18:1, 2-18:1) transport, ER membrane-cell envelope, encoded by DRS2.
- phosphatidylethanolamine (1-18:1, 2-18:1) [endoplasmic reticulum membrane] → 0.564934 C18:1 chain [cytoplasm] + 0.744046 phosphatidylethanolamine backbone [endoplasmic reticulum membrane]. phosphatidylethanolamine (1-18:1, 2-18:1) [endoplasmic reticulum membrane] SLIME rxn, no gene assigned.
- phosphatidylcholine (1-16:0, 2-16:1) [endoplasmic reticulum membrane] ⇌ phosphatidylcholine (1-16:0, 2-16:1) [mitochondrial membrane]. phosphatidylcholine (1-16:0, 2-16:1) transport, ER membrane-mitochondrial membrane, no gene assigned.
- phosphatidylcholine (1-16:1, 2-16:1) [endoplasmic reticulum membrane] ⇌ phosphatidylcholine (1-16:1, 2-16:1) [mitochondrial membrane]. phosphatidylcholine (1-16:1, 2-16:1) transport, ER membrane-mitochondrial membrane, no gene assigned.
- phosphatidylcholine (1-18:0, 2-16:1) [endoplasmic reticulum membrane] ⇌ phosphatidylcholine (1-18:0, 2-16:1) [mitochondrial membrane]. phosphatidylcholine (1-18:0, 2-16:1) transport, ER membrane-mitochondrial membrane, no gene assigned.
- phosphatidylcholine (1-18:1, 2-16:1) [endoplasmic reticulum membrane] ⇌ phosphatidylcholine (1-18:1, 2-16:1) [mitochondrial membrane]. phosphatidylcholine (1-18:1, 2-16:1) transport, ER membrane-mitochondrial membrane, no gene assigned.
- phosphatidylcholine (1-16:0, 2-18:1) [endoplasmic reticulum membrane] ⇌ phosphatidylcholine (1-16:0, 2-18:1) [mitochondrial membrane]. phosphatidylcholine (1-16:0, 2-18:1) transport, ER membrane-mitochondrial membrane, no gene assigned.
- phosphatidylcholine (1-16:1, 2-18:1) [endoplasmic reticulum membrane] ⇌ phosphatidylcholine (1-16:1, 2-18:1) [mitochondrial membrane]. phosphatidylcholine (1-16:1, 2-18:1) transport, ER membrane-mitochondrial membrane, no gene assigned.
- phosphatidylcholine (1-18:0, 2-18:1) [endoplasmic reticulum membrane] ⇌ phosphatidylcholine (1-18:0, 2-18:1) [mitochondrial membrane]. phosphatidylcholine (1-18:0, 2-18:1) transport, ER membrane-mitochondrial membrane, no gene assigned.
- phosphatidylcholine (1-18:1, 2-18:1) [endoplasmic reticulum membrane] ⇌ phosphatidylcholine (1-18:1, 2-18:1) [mitochondrial membrane]. phosphatidylcholine (1-18:1, 2-18:1) transport, ER membrane-mitochondrial membrane, no gene assigned.
- 1-phosphatidyl-1D-myo-inositol 3-phosphate (1-16:0, 2-16:1) [vacuolar membrane] ⇌ 1-phosphatidyl-1D-myo-inositol 3-phosphate (1-16:0, 2-16:1) [endoplasmic reticulum membrane]. 1-phosphatidyl-1D-myo-inositol 3-phosphate (1-16:0, 2-16:1) transport, vacuolar membrane-ER membrane, no gene assigned.
- 1-phosphatidyl-1D-myo-inositol 3-phosphate (1-16:1, 2-16:1) [vacuolar membrane] ⇌ 1-phosphatidyl-1D-myo-inositol 3-phosphate (1-16:1, 2-16:1) [endoplasmic reticulum membrane]. 1-phosphatidyl-1D-myo-inositol 3-phosphate (1-16:1, 2-16:1) transport, vacuolar membrane-ER membrane, no gene assigned.
- 1-phosphatidyl-1D-myo-inositol 3-phosphate (1-18:0, 2-16:1) [vacuolar membrane] ⇌ 1-phosphatidyl-1D-myo-inositol 3-phosphate (1-18:0, 2-16:1) [endoplasmic reticulum membrane]. 1-phosphatidyl-1D-myo-inositol 3-phosphate (1-18:0, 2-16:1) transport, vacuolar membrane-ER membrane, no gene assigned.
- 1-phosphatidyl-1D-myo-inositol 3-phosphate (1-18:1, 2-16:1) [vacuolar membrane] ⇌ 1-phosphatidyl-1D-myo-inositol 3-phosphate (1-18:1, 2-16:1) [endoplasmic reticulum membrane]. 1-phosphatidyl-1D-myo-inositol 3-phosphate (1-18:1, 2-16:1) transport, vacuolar membrane-ER membrane, no gene assigned.
- 1-phosphatidyl-1D-myo-inositol 3-phosphate (1-16:0, 2-18:1) [vacuolar membrane] ⇌ 1-phosphatidyl-1D-myo-inositol 3-phosphate (1-16:0, 2-18:1) [endoplasmic reticulum membrane]. 1-phosphatidyl-1D-myo-inositol 3-phosphate (1-16:0, 2-18:1) transport, vacuolar membrane-ER membrane, no gene assigned.
- 1-phosphatidyl-1D-myo-inositol 3-phosphate (1-16:1, 2-18:1) [vacuolar membrane] ⇌ 1-phosphatidyl-1D-myo-inositol 3-phosphate (1-16:1, 2-18:1) [endoplasmic reticulum membrane]. 1-phosphatidyl-1D-myo-inositol 3-phosphate (1-16:1, 2-18:1) transport, vacuolar membrane-ER membrane, no gene assigned.
- 1-phosphatidyl-1D-myo-inositol 3-phosphate (1-18:0, 2-18:1) [vacuolar membrane] ⇌ 1-phosphatidyl-1D-myo-inositol 3-phosphate (1-18:0, 2-18:1) [endoplasmic reticulum membrane]. 1-phosphatidyl-1D-myo-inositol 3-phosphate (1-18:0, 2-18:1) transport, vacuolar membrane-ER membrane, no gene assigned.
- 1-phosphatidyl-1D-myo-inositol 3-phosphate (1-18:1, 2-18:1) [vacuolar membrane] ⇌ 1-phosphatidyl-1D-myo-inositol 3-phosphate (1-18:1, 2-18:1) [endoplasmic reticulum membrane]. 1-phosphatidyl-1D-myo-inositol 3-phosphate (1-18:1, 2-18:1) transport, vacuolar membrane-ER membrane, no gene assigned.
- phosphatidylcholine (1-16:0, 2-16:1) [endoplasmic reticulum membrane] ⇌ phosphatidylcholine (1-16:0, 2-16:1) [cell envelope]. phosphatidylcholine (1-16:0, 2-16:1) transport, ER membrane-cell envelope, no gene assigned.
- phosphatidylcholine (1-16:1, 2-16:1) [endoplasmic reticulum membrane] ⇌ phosphatidylcholine (1-16:1, 2-16:1) [cell envelope]. phosphatidylcholine (1-16:1, 2-16:1) transport, ER membrane-cell envelope, no gene assigned.
- phosphatidylcholine (1-18:0, 2-16:1) [endoplasmic reticulum membrane] ⇌ phosphatidylcholine (1-18:0, 2-16:1) [cell envelope]. phosphatidylcholine (1-18:0, 2-16:1) transport, ER membrane-cell envelope, no gene assigned.
- phosphatidylcholine (1-18:1, 2-16:1) [endoplasmic reticulum membrane] ⇌ phosphatidylcholine (1-18:1, 2-16:1) [cell envelope]. phosphatidylcholine (1-18:1, 2-16:1) transport, ER membrane-cell envelope, no gene assigned.
- phosphatidylcholine (1-16:0, 2-18:1) [endoplasmic reticulum membrane] ⇌ phosphatidylcholine (1-16:0, 2-18:1) [cell envelope]. phosphatidylcholine (1-16:0, 2-18:1) transport, ER membrane-cell envelope, no gene assigned.
- phosphatidylcholine (1-16:1, 2-18:1) [endoplasmic reticulum membrane] ⇌ phosphatidylcholine (1-16:1, 2-18:1) [cell envelope]. phosphatidylcholine (1-16:1, 2-18:1) transport, ER membrane-cell envelope, no gene assigned.
- phosphatidylcholine (1-18:0, 2-18:1) [endoplasmic reticulum membrane] ⇌ phosphatidylcholine (1-18:0, 2-18:1) [cell envelope]. phosphatidylcholine (1-18:0, 2-18:1) transport, ER membrane-cell envelope, no gene assigned.
- phosphatidylcholine (1-18:1, 2-18:1) [endoplasmic reticulum membrane] ⇌ phosphatidylcholine (1-18:1, 2-18:1) [cell envelope]. phosphatidylcholine (1-18:1, 2-18:1) transport, ER membrane-cell envelope, no gene assigned.
- lignoceric acid [cell envelope] ⇌ lignoceric acid [endoplasmic reticulum membrane]. lignoceric acid transport, cell envelope-ER membrane, no gene assigned.
- lignoceric acid [endoplasmic reticulum membrane] ⇌ lignoceric acid [lipid particle]. lignoceric acid transport, ER membrane-lipid particle, no gene assigned.
- lignoceric acid [endoplasmic reticulum membrane] ⇌ lignoceric acid [endoplasmic reticulum]. lignoceric acid transport, ER membrane-ER, no gene assigned.
- cerotic acid [cell envelope] ⇌ cerotic acid [endoplasmic reticulum membrane]. cerotic acid transport, cell envelope-ER membrane, no gene assigned.
- cerotic acid [endoplasmic reticulum membrane] ⇌ cerotic acid [lipid particle]. cerotic acid transport, ER membrane-lipid particle, no gene assigned.
- cerotic acid [endoplasmic reticulum membrane] ⇌ cerotic acid [endoplasmic reticulum]. cerotic acid transport, ER membrane-ER, no gene assigned.
- phosphatidate (1-16:0, 2-16:1) [cell envelope] ⇌ phosphatidate (1-16:0, 2-16:1) [endoplasmic reticulum membrane]. phosphatidate (1-16:0, 2-16:1) transport, cell envelope-ER membrane, no gene assigned.
- phosphatidate (1-16:0, 2-16:1) [endoplasmic reticulum membrane] ⇌ phosphatidate (1-16:0, 2-16:1) [mitochondrial membrane]. phosphatidate (1-16:0, 2-16:1) transport, ER membrane-mitochondrial membrane, no gene assigned.
- phosphatidate (1-16:0, 2-16:1) [endoplasmic reticulum membrane] ⇌ phosphatidate (1-16:0, 2-16:1) [Golgi membrane]. phosphatidate (1-16:0, 2-16:1) transport, ER membrane-Golgi membrane, no gene assigned.
- phosphatidate (1-16:0, 2-16:1) [endoplasmic reticulum membrane] ⇌ phosphatidate (1-16:0, 2-16:1) [vacuolar membrane]. phosphatidate (1-16:0, 2-16:1) transport, ER membrane-vacuolar membrane, no gene assigned.
- phosphatidate (1-16:0, 2-16:1) [endoplasmic reticulum membrane] → 0.256429 C16:0 chain [cytoplasm] + 0.254413 C16:1 chain [cytoplasm] + 0.64487 phosphatidate backbone [endoplasmic reticulum membrane]. phosphatidate (1-16:0, 2-16:1) [endoplasmic reticulum membrane] SLIME rxn, no gene assigned.
- phosphatidate (1-16:1, 2-16:1) [cell envelope] ⇌ phosphatidate (1-16:1, 2-16:1) [endoplasmic reticulum membrane]. phosphatidate (1-16:1, 2-16:1) transport, cell envelope-ER membrane, no gene assigned.
- phosphatidate (1-16:1, 2-16:1) [endoplasmic reticulum membrane] ⇌ phosphatidate (1-16:1, 2-16:1) [mitochondrial membrane]. phosphatidate (1-16:1, 2-16:1) transport, ER membrane-mitochondrial membrane, no gene assigned.
- phosphatidate (1-16:1, 2-16:1) [endoplasmic reticulum membrane] ⇌ phosphatidate (1-16:1, 2-16:1) [Golgi membrane]. phosphatidate (1-16:1, 2-16:1) transport, ER membrane-Golgi membrane, no gene assigned.
- phosphatidate (1-16:1, 2-16:1) [endoplasmic reticulum membrane] ⇌ phosphatidate (1-16:1, 2-16:1) [vacuolar membrane]. phosphatidate (1-16:1, 2-16:1) transport, ER membrane-vacuolar membrane, no gene assigned.
- phosphatidate (1-16:1, 2-16:1) [endoplasmic reticulum membrane] → 0.508826 C16:1 chain [cytoplasm] + 0.64487 phosphatidate backbone [endoplasmic reticulum membrane]. phosphatidate (1-16:1, 2-16:1) [endoplasmic reticulum membrane] SLIME rxn, no gene assigned.
- phosphatidate (1-18:0, 2-16:1) [cell envelope] ⇌ phosphatidate (1-18:0, 2-16:1) [endoplasmic reticulum membrane]. phosphatidate (1-18:0, 2-16:1) transport, cell envelope-ER membrane, no gene assigned.
- phosphatidate (1-18:0, 2-16:1) [endoplasmic reticulum membrane] ⇌ phosphatidate (1-18:0, 2-16:1) [mitochondrial membrane]. phosphatidate (1-18:0, 2-16:1) transport, ER membrane-mitochondrial membrane, no gene assigned.
- phosphatidate (1-18:0, 2-16:1) [endoplasmic reticulum membrane] ⇌ phosphatidate (1-18:0, 2-16:1) [Golgi membrane]. phosphatidate (1-18:0, 2-16:1) transport, ER membrane-Golgi membrane, no gene assigned.
- phosphatidate (1-18:0, 2-16:1) [endoplasmic reticulum membrane] ⇌ phosphatidate (1-18:0, 2-16:1) [vacuolar membrane]. phosphatidate (1-18:0, 2-16:1) transport, ER membrane-vacuolar membrane, no gene assigned.
- phosphatidate (1-18:0, 2-16:1) [endoplasmic reticulum membrane] → 0.284483 C18:0 chain [cytoplasm] + 0.254413 C16:1 chain [cytoplasm] + 0.67494 phosphatidate backbone [endoplasmic reticulum membrane]. phosphatidate (1-18:0, 2-16:1) [endoplasmic reticulum membrane] SLIME rxn, no gene assigned.
- phosphatidate (1-18:1, 2-16:1) [cell envelope] ⇌ phosphatidate (1-18:1, 2-16:1) [endoplasmic reticulum membrane]. phosphatidate (1-18:1, 2-16:1) transport, cell envelope-ER membrane, no gene assigned.
- phosphatidate (1-18:1, 2-16:1) [endoplasmic reticulum membrane] ⇌ phosphatidate (1-18:1, 2-16:1) [mitochondrial membrane]. phosphatidate (1-18:1, 2-16:1) transport, ER membrane-mitochondrial membrane, no gene assigned.
- phosphatidate (1-18:1, 2-16:1) [endoplasmic reticulum membrane] ⇌ phosphatidate (1-18:1, 2-16:1) [Golgi membrane]. phosphatidate (1-18:1, 2-16:1) transport, ER membrane-Golgi membrane, no gene assigned.
- phosphatidate (1-18:1, 2-16:1) [endoplasmic reticulum membrane] ⇌ phosphatidate (1-18:1, 2-16:1) [vacuolar membrane]. phosphatidate (1-18:1, 2-16:1) transport, ER membrane-vacuolar membrane, no gene assigned.
- phosphatidate (1-18:1, 2-16:1) [endoplasmic reticulum membrane] → 0.254413 C16:1 chain [cytoplasm] + 0.282467 C18:1 chain [cytoplasm] + 0.672924 phosphatidate backbone [endoplasmic reticulum membrane]. phosphatidate (1-18:1, 2-16:1) [endoplasmic reticulum membrane] SLIME rxn, no gene assigned.
- 1-phosphatidyl-1D-myo-inositol 4-phosphate (1-16:0, 2-16:1) [cell envelope] ⇌ 1-phosphatidyl-1D-myo-inositol 4-phosphate (1-16:0, 2-16:1) [endoplasmic reticulum membrane]. 1-phosphatidyl-1D-myo-inositol 4-phosphate (1-16:0, 2-16:1) transport, cell envelope-ER membrane, no gene assigned.
- 1-phosphatidyl-1D-myo-inositol 4-phosphate (1-16:1, 2-16:1) [cell envelope] ⇌ 1-phosphatidyl-1D-myo-inositol 4-phosphate (1-16:1, 2-16:1) [endoplasmic reticulum membrane]. 1-phosphatidyl-1D-myo-inositol 4-phosphate (1-16:1, 2-16:1) transport, cell envelope-ER membrane, no gene assigned.
- 1-phosphatidyl-1D-myo-inositol 4-phosphate (1-18:0, 2-16:1) [cell envelope] ⇌ 1-phosphatidyl-1D-myo-inositol 4-phosphate (1-18:0, 2-16:1) [endoplasmic reticulum membrane]. 1-phosphatidyl-1D-myo-inositol 4-phosphate (1-18:0, 2-16:1) transport, cell envelope-ER membrane, no gene assigned.
- 1-phosphatidyl-1D-myo-inositol 4-phosphate (1-18:1, 2-16:1) [cell envelope] ⇌ 1-phosphatidyl-1D-myo-inositol 4-phosphate (1-18:1, 2-16:1) [endoplasmic reticulum membrane]. 1-phosphatidyl-1D-myo-inositol 4-phosphate (1-18:1, 2-16:1) transport, cell envelope-ER membrane, no gene assigned.
- 1-phosphatidyl-1D-myo-inositol 4-phosphate (1-16:0, 2-18:1) [cell envelope] ⇌ 1-phosphatidyl-1D-myo-inositol 4-phosphate (1-16:0, 2-18:1) [endoplasmic reticulum membrane]. 1-phosphatidyl-1D-myo-inositol 4-phosphate (1-16:0, 2-18:1) transport, cell envelope-ER membrane, no gene assigned.
- 1-phosphatidyl-1D-myo-inositol 4-phosphate (1-16:1, 2-18:1) [cell envelope] ⇌ 1-phosphatidyl-1D-myo-inositol 4-phosphate (1-16:1, 2-18:1) [endoplasmic reticulum membrane]. 1-phosphatidyl-1D-myo-inositol 4-phosphate (1-16:1, 2-18:1) transport, cell envelope-ER membrane, no gene assigned.
- 1-phosphatidyl-1D-myo-inositol 4-phosphate (1-18:0, 2-18:1) [cell envelope] ⇌ 1-phosphatidyl-1D-myo-inositol 4-phosphate (1-18:0, 2-18:1) [endoplasmic reticulum membrane]. 1-phosphatidyl-1D-myo-inositol 4-phosphate (1-18:0, 2-18:1) transport, cell envelope-ER membrane, no gene assigned.
- 1-phosphatidyl-1D-myo-inositol 4-phosphate (1-18:1, 2-18:1) [cell envelope] ⇌ 1-phosphatidyl-1D-myo-inositol 4-phosphate (1-18:1, 2-18:1) [endoplasmic reticulum membrane]. 1-phosphatidyl-1D-myo-inositol 4-phosphate (1-18:1, 2-18:1) transport, cell envelope-ER membrane, no gene assigned.
- 1-phosphatidyl-1D-myo-inositol 4,5-bisphosphate (1-16:0, 2-16:1) [cell envelope] ⇌ 1-phosphatidyl-1D-myo-inositol 4,5-bisphosphate (1-16:0, 2-16:1) [endoplasmic reticulum membrane]. 1-phosphatidyl-1D-myo-inositol 4,5-bisphosphate (1-16:0, 2-16:1) transport, cell envelope-ER membrane, no gene assigned.
- 1-phosphatidyl-1D-myo-inositol 4,5-bisphosphate (1-16:1, 2-16:1) [cell envelope] ⇌ 1-phosphatidyl-1D-myo-inositol 4,5-bisphosphate (1-16:1, 2-16:1) [endoplasmic reticulum membrane]. 1-phosphatidyl-1D-myo-inositol 4,5-bisphosphate (1-16:1, 2-16:1) transport, cell envelope-ER membrane, no gene assigned.
- 1-phosphatidyl-1D-myo-inositol 4,5-bisphosphate (1-18:0, 2-16:1) [cell envelope] ⇌ 1-phosphatidyl-1D-myo-inositol 4,5-bisphosphate (1-18:0, 2-16:1) [endoplasmic reticulum membrane]. 1-phosphatidyl-1D-myo-inositol 4,5-bisphosphate (1-18:0, 2-16:1) transport, cell envelope-ER membrane, no gene assigned.
- 1-phosphatidyl-1D-myo-inositol 4,5-bisphosphate (1-18:1, 2-16:1) [cell envelope] ⇌ 1-phosphatidyl-1D-myo-inositol 4,5-bisphosphate (1-18:1, 2-16:1) [endoplasmic reticulum membrane]. 1-phosphatidyl-1D-myo-inositol 4,5-bisphosphate (1-18:1, 2-16:1) transport, cell envelope-ER membrane, no gene assigned.
- 1-phosphatidyl-1D-myo-inositol 4,5-bisphosphate (1-16:0, 2-18:1) [cell envelope] ⇌ 1-phosphatidyl-1D-myo-inositol 4,5-bisphosphate (1-16:0, 2-18:1) [endoplasmic reticulum membrane]. 1-phosphatidyl-1D-myo-inositol 4,5-bisphosphate (1-16:0, 2-18:1) transport, cell envelope-ER membrane, no gene assigned.
- 1-phosphatidyl-1D-myo-inositol 4,5-bisphosphate (1-16:1, 2-18:1) [cell envelope] ⇌ 1-phosphatidyl-1D-myo-inositol 4,5-bisphosphate (1-16:1, 2-18:1) [endoplasmic reticulum membrane]. 1-phosphatidyl-1D-myo-inositol 4,5-bisphosphate (1-16:1, 2-18:1) transport, cell envelope-ER membrane, no gene assigned.
- 1-phosphatidyl-1D-myo-inositol 4,5-bisphosphate (1-18:0, 2-18:1) [cell envelope] ⇌ 1-phosphatidyl-1D-myo-inositol 4,5-bisphosphate (1-18:0, 2-18:1) [endoplasmic reticulum membrane]. 1-phosphatidyl-1D-myo-inositol 4,5-bisphosphate (1-18:0, 2-18:1) transport, cell envelope-ER membrane, no gene assigned.
- 1-phosphatidyl-1D-myo-inositol 4,5-bisphosphate (1-18:1, 2-18:1) [cell envelope] ⇌ 1-phosphatidyl-1D-myo-inositol 4,5-bisphosphate (1-18:1, 2-18:1) [endoplasmic reticulum membrane]. 1-phosphatidyl-1D-myo-inositol 4,5-bisphosphate (1-18:1, 2-18:1) transport, cell envelope-ER membrane, no gene assigned.
- zymosteryl palmitoleate [endoplasmic reticulum membrane] ⇌ zymosteryl palmitoleate [cell envelope]. zymosteryl palmitoleate transport, ER membrane-cell envelope, no gene assigned.
- zymosteryl oleate [endoplasmic reticulum membrane] ⇌ zymosteryl oleate [cell envelope]. zymosteryl oleate transport, ER membrane-cell envelope, no gene assigned.
- phosphate [endoplasmic reticulum] → phosphate [endoplasmic reticulum membrane]. phosphate transport, ER-ER membrane, no gene assigned.
- 1-phosphatidyl-1D-myo-inositol 3-phosphate (1-16:0, 2-16:1) [vacuolar membrane] ⇌ 1-phosphatidyl-1D-myo-inositol 3-phosphate (1-16:0, 2-16:1) [Golgi membrane]. 1-phosphatidyl-1D-myo-inositol 3-phosphate (1-16:0, 2-16:1) transport, vacuolar membrane-Golgi membrane, no gene assigned.
- 1-phosphatidyl-1D-myo-inositol 3-phosphate (1-16:1, 2-16:1) [vacuolar membrane] ⇌ 1-phosphatidyl-1D-myo-inositol 3-phosphate (1-16:1, 2-16:1) [Golgi membrane]. 1-phosphatidyl-1D-myo-inositol 3-phosphate (1-16:1, 2-16:1) transport, vacuolar membrane-Golgi membrane, no gene assigned.
- 1-phosphatidyl-1D-myo-inositol 3-phosphate (1-18:0, 2-16:1) [vacuolar membrane] ⇌ 1-phosphatidyl-1D-myo-inositol 3-phosphate (1-18:0, 2-16:1) [Golgi membrane]. 1-phosphatidyl-1D-myo-inositol 3-phosphate (1-18:0, 2-16:1) transport, vacuolar membrane-Golgi membrane, no gene assigned.